Cardiolipin Biosynthesis CL(11:0/15:0/i-20:0/a-25:0) (SMP0184614)

Organism: Homo sapiens
Category: Metabolite Pathway / Metabolic

Description
Cardiolipin (CL) is an important component of the inner mitochondrial membrane where it constitutes about 20% of the total lipid composition. It is essential for the optimal function of numerous enzymes that are involved in mitochondrial energy metabolism (Wikipedia). Cardiolipin biosynthesis occurs mainly in the mitochondria, but there also exists an alternative synthesis route for CDP-diacylglycerol that takes place in the endoplasmic reticulum. This second route may supplement this pathway. All membrane-localized enzymes are coloured dark green in the image. First, dihydroxyacetone phosphate (or glycerone phosphate) from glycolysis is used by the cytosolic enzyme glycerol-3-phosphate dehydrogenase [NAD(+)] to synthesize sn-glycerol 3-phosphate. Second, the mitochondrial outer membrane enzyme glycerol-3-phosphate acyltransferase esterifies an acyl-group to the sn-1 position of sn-glycerol 3-phosphate to form 1-acyl-sn-glycerol 3-phosphate (lysophosphatidic acid or LPA). Third, the enzyme 1-acyl-sn-glycerol-3-phosphate acyltransferase converts LPA into phosphatidic acid (PA or 1,2-diacyl-sn-glycerol 3-phosphate) by esterifying an acyl-group to the sn-2 position of the glycerol backbone. PA is then transferred to the inner mitochondrial membrane to continue cardiolipin synthesis. Fourth, magnesium-dependent phosphatidate cytidylyltransferase catalyzes the conversion of PA into CDP-diacylglycerol. Fifth, CDP-diacylglycerol--glycerol-3-phosphate 3-phosphatidyltransferase synthesizes phosphatidylglycerophosphate (PGP). Sixth, phosphatidylglycerophosphatase and protein-tyrosine phosphatase dephosphorylates PGP to form phosphatidylglycerol (PG). Last, cardiolipin synthase catalyzes the synthesis of cardiolipin by transferring a phosphatidyl group from a second CDP-diacylglycerol to PG. It requires a divalent metal cation cofactor.

Proteins
Glycerol-3-phosphate dehydrogenase [NAD(+)], cytoplasmic (GPD1, P21695); 1-Acyl-sn-glycerol-3-phosphate acyltransferase epsilon (AGPAT5, Q9NUQ2); Phosphatidate cytidylyltransferase 2 (CDS2, O95674); CDP-diacylglycerol--glycerol-3-phosphate 3-phosphatidyltransferase, mitochondrial (PGS1, Q32NB8); Phosphatidylglycerophosphatase and protein-tyrosine phosphatase 1 (PTPMT1, Q8WUK0); Cardiolipin synthase (CRLS1, Q9UJA2); Glycerol-3-phosphate acyltransferase

Genes in the diagram
GPAM

Metabolites
CDP-DG(i-20:0/a-25:0); Coenzyme A; Cytidine monophosphate; Cytidine triphosphate; Dihydroxyacetone phosphate; Glycerol 3-phosphate; Hydrogen Ion; NAD; NADH; Pentadecanoyl-CoA; PG(16:0/16:0); Phosphate; Pyrophosphate; Undecanoyl-CoA; Water

Reactions among these elements
1. Dihydroxyacetone phosphate + NADH => Glycerol 3-phosphate + NAD; enzyme: Glycerol-3-phosphate dehydrogenase [NAD(+)], cytoplasmic (GPD1)

References
PMID 16678169, PMID 21173190, PMID 22409430, PMID 18238778, PMID 24549054, PMID 7772607, PMID 14702039, PMID 17974005